# Cardiolipin Biosynthesis CL(12:0/10:0(3-OH)/12:0/10:0(3-OH)) (SMP0669076)

Organism: Escherichia coli (strain ATCC 8739 / DSM 1576 / Crooks)
Category: Metabolite Pathway / Metabolic
Propagated by homology from SMP0641382

## Description
Phospholipids are membrane components in E. coli. The major phospholipids of E. coli are phosphatidylethanolamine, phosphatidylglycerol, and cardiolipin. All phospholipids contain sn-glycerol-3-phosphate esterified with fatty acids at the sn-1 and sn-2 positions. The reaction starts from a glycerone phosphate (dihydroxyacetone phosphate) produced in glycolysis. The glycerone phosphate is transformed into an sn-glycerol 3-phosphate (glycerol 3 phosphate) by NADPH-driven glycerol-3-phosphate dehydrogenase. sn-Glycerol 3-phosphate is transformed to a 1-acyl-sn-glycerol 3-phosphate (lysophosphatidic acid). This can be achieved by an sn-glycerol-3-phosphate acyltransferase that interacts either with a long-chain acyl-CoA or with an acyl-[acp]. The 1-acyl-sn-glycerol 3-phosphate is transformed into a 1,2-diacyl-sn-glycerol 3-phosphate (phosphatidic acid) through a 1-acylglycerol-3-phosphate O-acyltransferase. This compound is then converted into a CPD-diacylglycerol through a CTP phosphatidate cytididyltransferase. CPD-diacylglycerol can be transformed either into an L-1-phosphatidylserine or an L-1-phosphatidylglycerol-phosphate through a phosphatidylserine synthase or a phosphatidylglycerophosphate synthase, respectively. The L-1-phosphatidylserine transforms into L-1-phosphatidylethanolamine through a phosphatidylserine decarboxylase. On the other hand, L-1-phosphatidylglycerol-phosphate gets transformed into an L-1-phosphatidyl-glycerol through a phosphatidylglycerophosphatase. These 2 products combine to produce a cardiolipin and an ethanolamine. The L-1 phosphatidyl-glycerol can also interact with cardiolipin synthase resulting in a glycerol and a cardiolipin.

## References
PMID 8041620, PMID 9278503, PMID 16738553, PMID 10074094, PMID 6251087, PMID 6997313, PMID 1557036, PMID 2995358, PMID 2002065, PMID 9205837, PMID 3042771, PMID 7610040, PMID 2846511, PMID 8940025, PMID 9097039, PMID 2846510, PMID 8905232